lane121s003965_shovill (franciscozorrilla/soil_auxo): Methylglyoxal Metabolism
Organism: an organism or community that the file does not name
5 reactions and 6 genes.
The model file names no subsystems; reactions are grouped by the subsystem or pathway that their identifiers have in BiGG, VMH, KEGG or MetaCyc, so a group may be only a fragment of its pathway.

reaction | equation | compartment | EC | gene rule | PMID
Methylglyoxal synthase | Dihydroxyacetone phosphate → Methylglyoxal + Phosphate | cytosol | 4.2.3.3 | contig00006_171 (can also be spontaneous) | -
Aldose reductase (methylglyoxal) | H+ + Methylglyoxal + NADPH → Acetol cytosol + NADP+ | cytosol | 1.1.1.- | contig00001_529 or contig00014_41 | -
L-Lactaldehyde:NADP+ 1-oxidoreductase | H+ + Methylglyoxal + NADPH → L-Lactaldehyde + NADP+ | cytosol | 1.1.1.283, 1.2.1.49 | contig00001_133 | -
Lactoylglutathione lyase | Reduced glutathione + Methylglyoxal → (R)-S-Lactoylglutathione | cytosol | 4.4.1.5 | contig00001_127 | -
Hydroxyacylglutathione hydrolase | H2O + (R)-S-Lactoylglutathione → Reduced glutathione + H+ + D-Lactate | cytosol | 3.1.2.6 | contig00002_91 | -

Genes: contig00001_529, contig00014_41, contig00002_91, contig00001_133, contig00001_127, contig00006_171